One subsystem of AGORA2 Lactobacillus gasseri K7, a genome-scale metabolic model of Lactobacillus gasseri K7, version 2.01: 27 reactions and 48 genes.
Reactions are grouped by the subsystem they have in other AGORA2 strains.

reaction | equation | compartment | EC | gene rule | PMID
6-phospho-beta-glucosidase | Water + Salicin 6-phosphate => 2-(Hydroxymethyl)phenol + D-Glucose 6-phosphate | cytoplasm | 3.2.1.86 | LK7_RS06820 or WP_020806591.1 or WP_020806582.1 or LK7_RS01550 or LK7_RS07250 or WP_020806587.1 or LK7_RS01520 or LK7_RS01495 or WP_020807093.1 | -
alpha-D-Glucose 6-phosphate ketol-isomerase | D-Glucose 6-phosphate <=> beta-D-glucose 6-phosphate | cytoplasm | 5.3.1.9 | LK7_RS08085 or WP_020807191.1 | -
beta-D-Glucose 6-phosphate ketol-isomerase | beta-D-glucose 6-phosphate <=> D-Fructose 6-phosphate | cytoplasm | 5.3.1.9 | WP_020807191.1 or LK7_RS08085 | -
Phosphofructokinase | ATP + D-Fructose 6-phosphate => ADP + D-Fructose 1,6-bisphosphate + proton | cytoplasm | 2.7.1.11 | 1334627.3.696_22.peg | -
Fructose-Bisphosphate Aldolase | D-Fructose 1,6-bisphosphate <=> Dihydroxyacetone phosphate + Glyceraldehyde 3-phosphate | cytoplasm | 4.1.2.13 | 1334627.3.1815_5.peg | -
Triose-Phosphate Isomerase | Dihydroxyacetone phosphate <=> Glyceraldehyde 3-phosphate | cytoplasm | 5.3.1.1 | 1334627.3.219_45.peg | -
Glyceraldehyde-3-Phosphate Dehydrogenase | Glyceraldehyde 3-phosphate + Nicotinamide adenine dinucleotide + hydrogenphosphate <=> 3-Phospho-D-glyceroyl phosphate + proton + Nicotinamide adenine dinucleotide - reduced | cytoplasm | 1.2.1.12, 1.2.1.59 | 1334627.3.221_11.peg | -
D-Glyceraldehyde-3-phosphate:NADP+ oxidoreductase(phosphorylating) | Glyceraldehyde 3-phosphate + Nicotinamide adenine dinucleotide phosphate + hydrogenphosphate <=> 3-Phospho-D-glyceroyl phosphate + proton + Nicotinamide adenine dinucleotide phosphate - reduced | cytoplasm | 1.2.1.13, 1.2.1.59 | 1334627.3.1514_12.peg | -
Phosphoglycerate Kinase | 3-Phospho-D-glycerate + ATP <=> 3-Phospho-D-glyceroyl phosphate + ADP | cytoplasm | 2.7.2.3 | 1334627.3.220_30.peg | -
Glucose-6-Phosphate Isomerase | D-Glucose 6-phosphate <=> D-Fructose 6-phosphate | cytoplasm | 5.3.1.9 | 1334627.3.939_27.peg | -
phosphoglucomutase | beta D-Glucose 1-phosphate <=> beta-D-glucose 6-phosphate | cytoplasm | 5.4.2.2 | pgmB [WP_020806567.1] or LK7_RS01655 or pgmB [WP_020806567.1] or LK7_RS01655 | -
Phosphoglucomutase | D-Glucose 1-phosphate <=> D-Glucose 6-phosphate | cytoplasm | 5.4.2.2, 5.4.2.5, 5.4.2.8 | WP_020806692.1 or LK7_RS01655 or pgmB [WP_020806567.1] | -
Salicin 6 phosphate glucohydrolase | Water + Salicin 6-phosphate => 2-(Hydroxymethyl)phenol + beta-D-glucose 6-phosphate | cytoplasm | 3.2.1.86 | WP_020806582.1 or WP_020806591.1 or LK7_RS06820 or WP_020807093.1 or LK7_RS01520 or LK7_RS01495 or WP_020806587.1 or LK7_RS01550 or LK7_RS07250 or WP_020806587.1 or LK7_RS07250 or LK7_RS01550 or WP_020807093.1 or LK7_RS01495 or LK7_RS01520 or WP_020806591.1 or LK7_RS06820 or WP_020806582.1 | -
Arbutin 6-phosphate glucohydrolase | Arbutin 6-phosphate + Water => D-Glucose 6-phosphate + Hydroquinone | cytoplasm | 3.2.1.86 | LK7_RS07250 or LK7_RS01550 or WP_020806587.1 or LK7_RS01495 or LK7_RS01520 or WP_020807093.1 or LK7_RS06820 or WP_020806591.1 or WP_020806582.1 | -
Arbutin 6-phosphate glucohydrolase | Arbutin 6-phosphate + Water => beta-D-glucose 6-phosphate + Hydroquinone | cytoplasm | 3.2.1.86 | LK7_RS06820 or WP_020806591.1 or WP_020806582.1 or LK7_RS07250 or LK7_RS01550 or WP_020806587.1 or LK7_RS01495 or LK7_RS01520 or WP_020807093.1 or WP_020806582.1 or WP_020806591.1 or LK7_RS06820 or WP_020807093.1 or LK7_RS01520 or LK7_RS01495 or WP_020806587.1 or LK7_RS01550 or LK7_RS07250 | -
alpha-D-Hexose 1-phosphate 1,6-phosphomutase | alpha-D-Hexose 1-phosphate <=> alpha-D-Hexose 6-phosphate | cytoplasm | - | LK7_RS01655 or pgmB [WP_020806567.1] | -
alcohol dehydrogenase (ethanol) | Ethanol + Nicotinamide adenine dinucleotide <=> Acetaldehyde + proton + Nicotinamide adenine dinucleotide - reduced | cytoplasm | 1.1.1.1, 1.1.1.71 | LK7_RS09515 or LK7_RS09515 | -
6-phospho-beta-glucosidase | 6-Phospho-beta-D-glucosyl-(1,4)-D-glucose + Water => D-Glucose 6-phosphate + D-glucose | cytoplasm | 3.2.1.86 | WP_020807093.1 or LK7_RS01495 or LK7_RS01520 or WP_020806587.1 or LK7_RS07250 or LK7_RS01550 or WP_020806582.1 or WP_020806591.1 or LK7_RS06820 or WP_020806591.1 or LK7_RS06820 or WP_020806582.1 or WP_020806587.1 or LK7_RS01550 or LK7_RS07250 or WP_020807093.1 or LK7_RS01520 or LK7_RS01495 | -
aldose 1-epimerase (glucose), reversible | beta D-glucose <=> D-glucose | cytoplasm | 5.1.3.3 | LK7_RS08410 | -
Hexokinase (D-Glucose:ATP) | ATP + D-glucose => ADP + D-Glucose 6-phosphate + proton | cytoplasm | 2.7.1.1, 2.7.1.2 | - | -
Enolase | D-Glycerate 2-phosphate <=> Water + Phosphoenolpyruvate | cytoplasm | 4.2.1.11 | 1334627.3.218_3.peg or 1334627.3.507_3.peg | -
Pyruvate Kinase | ADP + proton + Phosphoenolpyruvate => ATP + Pyruvate | cytoplasm | 2.7.1.40 | 1334627.3.695_36.peg | -
L-Lactate Dehydrogenase | L-lactate + Nicotinamide adenine dinucleotide <=> proton + Nicotinamide adenine dinucleotide - reduced + Pyruvate | cytoplasm | 1.1.1.27 | WP_020807425.1 or LpgJCM5343_RS01325 [WP_003649482.1] or LK7_RS00370 or LK7_RS09410 or LK7_RS01885 or WP_020807335.1 or LK7_RS04855 or LK7_RS04855 or LK7_RS01885 or WP_020807335.1 or LK7_RS00370 or LK7_RS09410 or LpgJCM5343_RS01325 [WP_003649482.1] or WP_020807425.1 | -
fructose-1-phosphate kinase | ATP + D-Fructose 1-phosphate => ADP + D-Fructose 1,6-bisphosphate + proton | cytoplasm | 2.7.1.56 | ((LK7_RS01360 or LK7_RS01290 or WP_020806618.1 or WP_003649958.1 or LK7_RS07115) and (LK7_RS01360 or LK7_RS01290)) or LK7_RS08420 or WP_020806695.1 | -
pyruvate dehydrogenase (dihydrolipoamide dehydrogenase) | dihydrolipoamide + Nicotinamide adenine dinucleotide => proton + lipoamide + Nicotinamide adenine dinucleotide - reduced | cytoplasm | 1.8.1.4 | LK7_RS09735 or LK7_RS09480 | -
Phosphofructokinase | ATP + D-Tagatose 6-phosphate => ADP + proton + D-Tagatose 1,6-biphosphate | cytoplasm | 2.7.1.11 | ((LK7_RS01290 or LK7_RS01360 or LK7_RS07115 or WP_003649958.1 or WP_020806618.1) and (LK7_RS01290 or LK7_RS01360)) or LK7_RS06190 or LK7_RS00310 or WP_020807476.1 or LK7_RS00305 or LK7_RS08420 or WP_020806695.1 | -
Phosphoglycerate Mutase | D-Glycerate 2-phosphate <=> 3-Phospho-D-glycerate | cytoplasm | 5.4.2.1, 5.4.2.11, 5.4.2.12 | 1334627.3.84_33.peg or 1334627.3.964_33.peg | -

Subsystem: Glycolysis/gluconeogenesis